De Novo Triacylglycerol Biosynthesis TG(20:0/i-21:0/15:0) (SMP0034335, PW035237)

Organism: Homo sapiens
Category: Metabolite Pathway / Metabolic

Summary:
A triglyceride (TG, triacylglycerol, TAG, or triacylglyceride) is an ester derived from glycerol and three fatty acids. Triglycerides are the main constituents of body fat in humans and other animals, as well as vegetable fat. They are also present in the blood to enable the bidirectional transference of adipose fat and blood glucose from the liver, and are a major component of human skin oils. (Wikipedia) De novo biosynthesis of triglycerides is also known as the phosphatidic acid pathway, and it is mainly associated with the liver and adipose tissue. All membrane-localized enzymes are coloured dark green in the image. First, dihydroxyacetone phosphate (or glycerone phosphate) from glycolysis is used by the cytosolic enzyme glycerol-3-phosphate dehydrogenase [NAD(+)] to synthesize sn-glycerol 3-phosphate. Second, the mitochondrial outer membrane enzyme glycerol-3-phosphate acyltransferase esterifies an acyl-group to the sn-1 position of sn-glycerol 3-phosphate to form 1-acyl-sn-glycerol 3-phosphate (lysophosphatidic acid or LPA). The next three steps are localized to the endoplasmic reticulum membrane. The enzyme 1-acyl-sn-glycerol-3-phosphate acyltransferase converts LPA into phosphatidic acid (1,2-diacyl-sn-glycerol 3-phosphate) by esterifying an acyl-group to the sn-2 position of the glycerol backbone. Next, magnesium-dependent phosphatidate phosphatase catalyzes the conversion of phosphatidic acid into diacylglycerol. Last, the enzyme diacylglycerol O-acyltransferase synthesizes triacylglycerol from diacylglycerol and a fatty acyl-CoA.

Proteins:
Glycerol-3-phosphate acyltransferase 1, mitochondrial (GPAM, Q9HCL2); Glycerol-3-phosphate dehydrogenase [NAD(+)], cytoplasmic (GPD1, P21695); 1-acyl-sn-glycerol-3-phosphate acyltransferase alpha (AGPAT1, Q99943); Diacylglycerol O-acyltransferase 1 (DGAT1, O75907); Phosphatidate phosphatase LPIN1 (LPIN1, Q14693)

Metabolites:
Coenzyme A; DG(20:0/i-21:0/0:0); Dihydroxyacetone phosphate; Eicosanoyl-CoA; Glycerol 3-phosphate; Hydrogen Ion; Isoheneicosanoyl-CoA; LPA(20:0/0:0); NAD; NADH; PA(20:0/i-21:0); Pentadecanoyl-CoA; Phosphate; TG(20:0/i-21:0/15:0); Water

Steps:
1. NADH + Dihydroxyacetone phosphate + Hydrogen Ion => NAD + Glycerol 3-phosphate; catalysed by Glycerol-3-phosphate dehydrogenase [NAD(+)], cytoplasmic (GPD1)
2. Eicosanoyl-CoA + Glycerol 3-phosphate => Coenzyme A + LPA(20:0/0:0); catalysed by Glycerol-3-phosphate acyltransferase 1, mitochondrial (GPAM)
3. LPA(20:0/0:0) + Isoheneicosanoyl-CoA => Coenzyme A + PA(20:0/i-21:0); catalysed by 1-acyl-sn-glycerol-3-phosphate acyltransferase alpha (AGPAT1)
4. Water + PA(20:0/i-21:0) => DG(20:0/i-21:0/0:0) + Phosphate; catalysed by Phosphatidate phosphatase LPIN1 (LPIN1)
5. Pentadecanoyl-CoA + DG(20:0/i-21:0/0:0) => Coenzyme A + TG(20:0/i-21:0/15:0); catalysed by Diacylglycerol O-acyltransferase 1 (DGAT1)

Linked pathways:
Glycolysis via Dihydroxyacetone phosphate

References:
PMID 18238778, PMID 21873652, PMID 16214399, PMID 8944226, PMID 24549054, PMID 7772607, PMID 14702039, PMID 17974005